Cardiolipin Biosynthesis CL(i-12:0/i-13:0/i-21:0/18:2(9Z,11Z)) (SMP0051656, PW052564)

Organism: Homo sapiens
Category: Disease

Description:
Cardiolipin (CL) is an important component of the inner mitochondrial membrane where it constitutes about 20% of the total lipid composition. It is essential for the optimal function of numerous enzymes that are involved in mitochondrial energy metabolism. (Wikipedia) Cardiolipin biosynthesis occurs mainly in the mitochondria, but there also exists an alternative synthesis route for CDP-diacylglycerol that takes place in the endoplasmic reticulum. This second route may supplement this pathway. All membrane-localized enzymes are coloured dark green in the image. First, dihydroxyacetone phosphate (or glycerone phosphate) from glycolysis is used by the cytosolic enzyme glycerol-3-phosphate dehydrogenase [NAD(+)] to synthesize sn-glycerol 3-phosphate. Second, the mitochondrial outer membrane enzyme glycerol-3-phosphate acyltransferase esterifies an acyl-group to the sn-1 position of sn-glycerol 3-phosphate to form 1-acyl-sn-glycerol 3-phosphate (lysophosphatidic acid or LPA). Third, the enzyme 1-acyl-sn-glycerol-3-phosphate acyltransferase converts LPA into phosphatidic acid (PA or 1,2-diacyl-sn-glycerol 3-phosphate) by esterifying an acyl-group to the sn-2 position of the glycerol backbone. PA is then transferred to the inner mitochondrial membrane to continue cardiolipin synthesis. Fourth, magnesium-dependent phosphatidate cytidylyltransferase catalyzes the conversion of PA into CDP-diacylglycerol. Fifth, CDP-diacylglycerol--glycerol-3-phosphate 3-phosphatidyltransferase synthesizes phosphatidylglycerophosphate (PGP). Sixth, phosphatidylglycerophosphatase and protein-tyrosine phosphatase dephosphorylates PGP to form phosphatidylglycerol (PG). Last, cardiolipin synthase catalyzes the synthesis of cardiolipin by transferring a phosphatidyl group from a second CDP-diacylglycerol to PG. It requires a divalent metal cation cofactor. Newly synthesized cardiolipins undergo remodeling, a process carried out by the enzyme tafazzin. A mutated tafazzin gene disrupts this post-synthetic remodeling and causes Barth syndrome (BTHS), an X-linked human disease (PMID: 16973164). BTHS patients seem to lack acyl specificity and consequently, many potential cardiolipin species can exist (PMID: 16226238).

Proteins:
Phosphatidate cytidylyltransferase 2 (CDS2, O95674); Cardiolipin synthase (CRLS1, Q9UJA2); CDP-diacylglycerol--glycerol-3-phosphate 3-phosphatidyltransferase, mitochondrial (PGS1, Q32NB8); Glycerol-3-phosphate acyltransferase 1, mitochondrial (GPAM, Q9HCL2); Glycerol-3-phosphate dehydrogenase [NAD(+)], cytoplasmic (GPD1, P21695); Phosphatidylglycerophosphatase and protein-tyrosine phosphatase 1 (PTPMT1, Q8WUK0); 1-acyl-sn-glycerol-3-phosphate acyltransferase epsilon (AGPAT5, Q9NUQ2)

Metabolites:
CDP-DG(i-12:0/i-13:0); CDP-DG(i-21:0/18:2(9Z,11Z)); CL(i-12:0/i-13:0/i-21:0/18:2(9Z,11Z)); Coenzyme A; Cytidine monophosphate; Cytidine triphosphate; Dihydroxyacetone phosphate; Glycerol 3-phosphate; Hydrogen Ion; Isododecanoyl-CoA; Isotridecanoyl-CoA; LPA(i-12:0/0:0); NAD; NADH; PA(i-12:0/i-13:0); PG(i-12:0/i-13:0); PGP(i-12:0/i-13:0); Phosphate; Pyrophosphate; Water

Reactions:
1. NADH + Dihydroxyacetone phosphate + Hydrogen Ion => NAD + Glycerol 3-phosphate; catalyst: Glycerol-3-phosphate dehydrogenase [NAD(+)], cytoplasmic (GPD1)
2. Isododecanoyl-CoA + Glycerol 3-phosphate => Coenzyme A + LPA(i-12:0/0:0); catalyst: Glycerol-3-phosphate acyltransferase 1, mitochondrial (GPAM)
3. LPA(i-12:0/0:0) + Isotridecanoyl-CoA => PA(i-12:0/i-13:0) + Coenzyme A; catalyst: 1-acyl-sn-glycerol-3-phosphate acyltransferase epsilon (AGPAT5)
4. PA(i-12:0/i-13:0) + Cytidine triphosphate => Pyrophosphate + CDP-DG(i-12:0/i-13:0); catalyst: Phosphatidate cytidylyltransferase 2 (CDS2); EC 2.7.7.41
5. CDP-DG(i-12:0/i-13:0) + Glycerol 3-phosphate => Cytidine monophosphate + PGP(i-12:0/i-13:0); catalyst: CDP-diacylglycerol--glycerol-3-phosphate 3-phosphatidyltransferase, mitochondrial (PGS1); EC 2.7.8.5
6. Water + PGP(i-12:0/i-13:0) => PG(i-12:0/i-13:0) + Phosphate; catalyst: Phosphatidylglycerophosphatase and protein-tyrosine phosphatase 1 (PTPMT1)
7. PG(i-12:0/i-13:0) + CDP-DG(i-21:0/18:2(9Z,11Z)) => Cytidine monophosphate + CL(i-12:0/i-13:0/i-21:0/18:2(9Z,11Z)); catalyst: Cardiolipin synthase (CRLS1)

Linked pathways:
Glycolysis via Dihydroxyacetone phosphate

References:
PMID 16678169, PMID 21173190, PMID 22409430, PMID 18238778, PMID 16460752, PMID 24549054, PMID 7772607, PMID 14702039, PMID 17974005